Path2Models BMID000000140282: Toluene degradation
Organism: Magnetococcus sp. (strain MC-1)
1 reaction and 1 gene.
The model assigns no subsystems; reactions are grouped by the KEGG pathway of their KEGG reaction, so a group may be only a fragment of its pathway. Arrows are two-way because the pipeline did not curate directions.

reaction | equation | compartment | EC | gene rule | PMID
MNXR15357_i: Toluene,NADPH:oxogen oxidoreductase (3-hydroxylating) | H2O + 3-phenylphenol + NADP(+) ⇌ H(+) + dioxygen + NADPH + toluene | intracellular | 1.14.13.- | Mmc1_0471 | -